One carbon pool by folate in Francisella tularensis subsp. tularensis (strain NE061598)
Subsystem of Path2Models BMID000000142443, a genome-scale metabolic model of Francisella tularensis subsp. tularensis (strain NE061598). It holds 20 reactions and 10 genes.
The model assigns no subsystems; reactions are grouped by the KEGG pathway of their KEGG reaction, so a group may be only a fragment of its pathway. Arrows are two-way because the pipeline did not curate directions.

reaction | equation | compartment | EC | gene rule | PMID
MNXR5095_i: 5,10-Methylenetetrahydrofolate:dUMP C-methyltransferase | (6R)-5,10-methylenetetrahydrofolate + dUMP <-> dTMP + dihydrofolate(2-) | intracellular | 2.1.1.45 | NE061598_07115 | -
MNXR14705_i: 5,6,7,8-tetrahydrofolate:NAD+ oxidoreductase | H(+) + NADH(2-) + dihydrofolate(2-) <-> (6S)-5,6,7,8-tetrahydrofolate + NAD(+) | intracellular | 1.5.1.3 | NE061598_01750 | -
MNXR14999_i: dihydrofolate:NAD+ oxidoreductase | H(+) + NADH(2-) + folate <-> dihydrofolate(2-) + NAD(+) | intracellular | 1.5.1.3 | NE061598_01750 | -
MNXR1561_i: 5,6,7,8-tetrahydrofolate:NADP+ oxidoreductase | H(+) + dihydrofolate(2-) + NADPH <-> NADP(+) + (6S)-5,6,7,8-tetrahydrofolate | intracellular | 1.5.1.3 | NE061598_01750 | -
MNXR2269_i: dihydrofolate:NADP+ oxidoreductase | H(+) + NADPH + folate <-> dihydrofolate(2-) + NADP(+) | intracellular | 1.5.1.3 | NE061598_01750 | -
MNXR3642_i: 5,10-methylenetetrahydrofolate:NADP+ oxidoreductase | (6R)-5,10-methylenetetrahydrofolate + NADP(+) <-> (6R)-5,10-methenyltetrahydrofolate + NADPH | intracellular | 1.5.1.5 | NE061598_05125 | -
MNXR15637_i: R04326 | H2O + N(1)-(5-phospho-D-ribosyl)glycinamide(1-) + (6R)-5,10-methenyltetrahydrofolate <-> 2 H(+) + N(2)-formyl-N(1)-(5-phospho-D-ribosyl)glycinamide(2-) + (6S)-5,6,7,8-tetrahydrofolate | intracellular | 2.1.2.2 | NE061598_05140 or NE061598_10290 | -
MNXR2551_i: 10-Formyltetrahydrofolate:5'-phosphoribosylglycinamide formyltransferase | H(+) + N(2)-formyl-N(1)-(5-phospho-D-ribosyl)glycinamide(2-) + (6S)-5,6,7,8-tetrahydrofolate <-> 10-formyltetrahydrofolate(2-) + N(1)-(5-phospho-D-ribosyl)glycinamide(1-) | intracellular | 2.1.2.2 | NE061598_05140 or NE061598_10290 or NE061598_01160 | -
MNXR588_i: 10-Formyltetrahydrofolate:5'-phosphoribosyl-5-amino-4-imidazolecarboxamide formyltransferase | 10-formyltetrahydrofolate(2-) + 5-amino-1-(5-phospho-D-ribosyl)imidazole-4-carboxamide(2-) <-> 5-formamido-1-(5-phospho-D-ribosyl)imidazole-4-carboxamide(2-) + (6S)-5,6,7,8-tetrahydrofolate | intracellular | 2.1.2.3 | NE061598_01160 or NE061598_05140 or NE061598_10290 | -
MNXR2619_i: 5,10-Methylenetetrahydrofolate:glycine hydroxymethyltransferase | (6R)-5,10-methylenetetrahydrofolate + H2O + glycine <-> L-serine + (6S)-5,6,7,8-tetrahydrofolate | intracellular | 2.1.2.1 | NE061598_07180 or NE061598_02270 | -
MNXR55550_i: S-aminomethyldihydrolipoylprotein:(6S)-tetrahydrofolate aminomethyltransferase (ammonia-forming) | NH4(+) + dihydrolipoylprotein + (6R)-5,10-methylenetetrahydrofolate <-> (6S)-5,6,7,8-tetrahydrofolate + S(8)-aminomethyldihydrolipoylprotein | intracellular | 2.1.2.10 | NE061598_02270 or NE061598_07180 | -
MNXR55425_i: 10-Formyltetrahydrofolate:L-methionyl-tRNA N-formyltransferase | (6S)-5,6,7,8-tetrahydrofolate + N-formylmethionyl-tRNA(fMet) <-> 10-formyltetrahydrofolate(2-) + Met-tRNA(Met) | intracellular | 2.1.2.9 | NE061598_05300 | -
MNXR3641_i: 5,10-Methenyltetrahydrofolate 5-hydrolase (decyclizing) | H2O + (6R)-5,10-methenyltetrahydrofolate <-> H(+) + 10-formyltetrahydrofolate(2-) | intracellular | 3.5.4.9, 6.3.4.3 | NE061598_05125 | -
MNXR2319_i: Formate:tetrahydrofolate ligase (ADP-forming) | ATP + formate + (6S)-5,6,7,8-tetrahydrofolate <-> 10-formyltetrahydrofolate(2-) + ADP + phosphate | intracellular | 3.5.4.9, 6.3.4.3 | NE061598_01160 or NE061598_05140 or NE061598_10290 | -
MNXR14706_i: 5,6,7,8-tetrahydrofolate:NAD+ oxidoreductase | 2 H(+) + 2 NADH(2-) + folate <-> (6S)-5,6,7,8-tetrahydrofolate + 2 NAD(+) | intracellular | 1.5.1.3 | NE061598_01750 | -
MNXR3643_i: 5,10-methylenetetrahydrofolate:NAD+ oxidoreductase | (6R)-5,10-methylenetetrahydrofolate + NAD(+) <-> NADH(2-) + (6R)-5,10-methenyltetrahydrofolate | intracellular | 1.5.1.15, 1.5.1.5 | NE061598_05125 | -
MNXR55443_i: 5-Formyltetrahydrofolate cyclo-ligase (ADP-forming) | H(+) + ATP + 5-Formyltetrahydrofolate <-> H(+) + (6R)-5,10-methenyltetrahydrofolate + ADP + phosphate | intracellular | 6.3.3.2 | NE061598_07065 | -
MNXR55428_i: S-Aminomethyldihydrolipoylprotein:(6S)-tetrahydrofolate aminomethyltransferase (ammonia-forming) | H2O + (6R)-5,10-methenyltetrahydrofolate <-> H(+) + 5-Formyltetrahydrofolate | intracellular | 2.1.2.10 | NE061598_02270 | -
MNXR14707_i: 5,6,7,8-tetrahydrofolate:NADP+ oxidoreductase | 2 H(+) + 2 NADPH + folate <-> 2 NADP(+) + (6S)-5,6,7,8-tetrahydrofolate | intracellular | 1.5.1.3 | NE061598_01750 | -
MNXR14750_i: 5,10-Methylenetetrahydrofolate:D-alanine 2-hydroxymethyltransferase | D-alanine zwitterion + (6R)-5,10-methylenetetrahydrofolate + H2O <-> 2-methylserine zwitterion + (6S)-5,6,7,8-tetrahydrofolate | intracellular | 2.1.2.7 | NE061598_02270 or NE061598_07180 | -